Transport, Inner Membrane in an organism or community that the file does not name (part 1 of 2)
Subsystem of SRR9275163.asm1 (Gibbons-Lab/2021_microbiome_course_data), a genome-scale metabolic model of an organism or community that the file does not name. It holds 205 reactions and 97 genes.
The model file names no subsystems; reactions are grouped by the subsystem or pathway that their identifiers have in BiGG, VMH, KEGG or MetaCyc, so a group may be only a fragment of its pathway.

- 1,2-Diacyl-sn-glycerol (ditetradecanoyl, n-C14:0) [periplasm] -> 1,2-Diacyl-sn-glycerol (ditetradecanoyl, n-C14:0) [cytosol]. 1,2 diacylglycerol transport via flipping (periplasm to cytoplasm, n-C14:0), no gene assigned.
- 1,2-Diacyl-sn-glycerol (ditetradec-7-enoyl, n-C14:1) [periplasm] -> 1,2-Diacyl-sn-glycerol (ditetradec-7-enoyl, n-C14:1) [cytosol]. 1,2 diacylglycerol transport via flipping (periplasm to cytoplasm, n-C14:1), no gene assigned.
- 1,2-Diacyl-sn-glycerol (dihexadecanoyl, n-C16:0) [periplasm] -> 1,2-Diacyl-sn-glycerol (dihexadecanoyl, n-C16:0) [cytosol]. 1,2 diacylglycerol transport via flipping (periplasm to cytoplasm, n-C16:0), no gene assigned.
- 1,2-Diacyl-sn-glycerol (dihexadec-9-enoyl, n-C16:1) [periplasm] -> 1,2-Diacyl-sn-glycerol (dihexadec-9-enoyl, n-C16:1) [cytosol]. 1,2 diacylglycerol transport via flipping (periplasm to cytoplasm, n-C16:1), no gene assigned.
- 1,2-Diacyl-sn-glycerol (dioctadecanoyl, n-C18:0) [periplasm] -> 1,2-Diacyl-sn-glycerol (dioctadecanoyl, n-C18:0) [cytosol]. 1,2 diacylglycerol transport via flipping (periplasm to cytoplasm, n-C18:0), no gene assigned.
- 1,2-Diacyl-sn-glycerol (dioctadec-11-enoyl, n-C18:1) [periplasm] -> 1,2-Diacyl-sn-glycerol (dioctadec-11-enoyl, n-C18:1) [cytosol]. 1,2 diacylglycerol transport via flipping (periplasm to cytoplasm, n-C18:1), no gene assigned.
- 2,5-diketo-D-gluconate [periplasm] + H+ [periplasm] -> 2,5-diketo-D-gluconate [cytosol] + H+ [cytosol]. 2 5 diketo D gluconate transport via proton symport  reversible  periplasm, no gene assigned.
- 2-Acyl-sn-glycero-3-phosphoethanolamine (n-C12:0) [periplasm] -> 2-Acyl-sn-glycero-3-phosphoethanolamine (n-C12:0) [cytosol]. 2-Acyl-sn-glycero-3-phosphoethanolamine (n-C12:0) transporter via facilitated diffusion (periplasm), no gene assigned.
- 2-Acyl-sn-glycero-3-phosphoethanolamine (n-C14:0) [periplasm] -> 2-Acyl-sn-glycero-3-phosphoethanolamine (n-C14:0) [cytosol]. 2-Acyl-sn-glycero-3-phosphoethanolamine (n-C14:0) transporter via facilitated diffusion (periplasm), no gene assigned.
- 2-Acyl-sn-glycero-3-phosphoethanolamine (n-C14:1) [periplasm] -> 2-Acyl-sn-glycero-3-phosphoethanolamine (n-C14:1) [cytosol]. 2-Acyl-sn-glycero-3-phosphoethanolamine (n-C14:1) transporter via facilitated diffusion (periplasm), no gene assigned.
- 2-Acyl-sn-glycero-3-phosphoethanolamine (n-C16:0) [periplasm] -> 2-Acyl-sn-glycero-3-phosphoethanolamine (n-C16:0) [cytosol]. 2-Acyl-sn-glycero-3-phosphoethanolamine (n-C16:0) transporter via facilitated diffusion (periplasm), no gene assigned.
- 2-Acyl-sn-glycero-3-phosphoethanolamine (n-C16:1) [periplasm] -> 2-Acyl-sn-glycero-3-phosphoethanolamine (n-C16:1) [cytosol]. 2-Acyl-sn-glycero-3-phosphoethanolamine (n-C16:1) transporter via facilitated diffusion (periplasm), no gene assigned.
- 2-Acyl-sn-glycero-3-phosphoethanolamine (n-C18:0) [periplasm] -> 2-Acyl-sn-glycero-3-phosphoethanolamine (n-C18:0) [cytosol]. 2-Acyl-sn-glycero-3-phosphoethanolamine (n-C18:0) transporter via facilitated diffusion (periplasm), no gene assigned.
- 2-Acyl-sn-glycero-3-phosphoethanolamine (n-C18:1) [periplasm] -> 2-Acyl-sn-glycero-3-phosphoethanolamine (n-C18:1) [cytosol]. 2-Acyl-sn-glycero-3-phosphoethanolamine (n-C18:1) transporter via facilitated diffusion (periplasm), no gene assigned.
- 2-Acyl-sn-glycero-3-phosphoglycerol (n-C12:0) [periplasm] -> 2-Acyl-sn-glycero-3-phosphoglycerol (n-C12:0) [cytosol]. 2-Acyl-sn-glycero-3-phosphoglycerol (n-C12:0) transporter via facilitated diffusion (periplasm), no gene assigned.
- 2-Acyl-sn-glycero-3-phosphoglycerol (n-C14:0) [periplasm] -> 2-Acyl-sn-glycero-3-phosphoglycerol (n-C14:0) [cytosol]. 2-Acyl-sn-glycero-3-phosphoglycerol (n-C14:0) transporter via facilitated diffusion (periplasm), no gene assigned.
- 2-Acyl-sn-glycero-3-phosphoglycerol (n-C14:1) [periplasm] -> 2-Acyl-sn-glycero-3-phosphoglycerol (n-C14:1) [cytosol]. 2-Acyl-sn-glycero-3-phosphoglycerol (n-C14:1) transporter via facilitated diffusion (periplasm), no gene assigned.
- 2-Acyl-sn-glycero-3-phosphoglycerol (n-C16:0) [periplasm] -> 2-Acyl-sn-glycero-3-phosphoglycerol (n-C16:0) [cytosol]. 2-Acyl-sn-glycero-3-phosphoglycerol (n-C16:0) transporter via facilitated diffusion (periplasm), no gene assigned.
- 2-Acyl-sn-glycero-3-phosphoglycerol (n-C16:1) [periplasm] -> 2-Acyl-sn-glycero-3-phosphoglycerol (n-C16:1) [cytosol]. 2-Acyl-sn-glycero-3-phosphoglycerol (n-C16:1) transporter via facilitated diffusion (periplasm), no gene assigned.
- 2-Acyl-sn-glycero-3-phosphoglycerol (n-C18:0) [periplasm] -> 2-Acyl-sn-glycero-3-phosphoglycerol (n-C18:0) [cytosol]. 2-Acyl-sn-glycero-3-phosphoglycerol (n-C18:0) transporter via facilitated diffusion (periplasm), no gene assigned.
- 2-Acyl-sn-glycero-3-phosphoglycerol (n-C18:1) [periplasm] -> 2-Acyl-sn-glycero-3-phosphoglycerol (n-C18:1) [cytosol]. 2-Acyl-sn-glycero-3-phosphoglycerol (n-C18:1) transporter via facilitated diffusion (periplasm), no gene assigned.
- 2-Dehydro-D-gluconate [periplasm] + H+ [periplasm] -> 2-Dehydro-D-gluconate [cytosol] + H+ [cytosol]. 2 ketogluconate transporter, no gene assigned.
- 3-Oxoadipate [periplasm] + H+ [periplasm] -> 3-Oxoadipate [cytosol] + H+ [cytosol]. 3OXOADPt LPAREN pp RPAREN, encoded by k141_57_117.
- 4-Aminobutanoate [periplasm] + H+ [periplasm] -> 4-Aminobutanoate [cytosol] + H+ [cytosol]. 4-aminobutyrate transport in via proton symport (periplasm), encoded by k141_31_94.
- N-Acetyl-D-glucosamine [periplasm] + Phosphoenolpyruvate [cytosol] -> N-Acetyl-D-glucosamine 6-phosphate [cytosol] + Pyruvate [cytosol]. N-Acetyl-D-glucosamine transport via PEP:Pyr PTS  (periplasm), encoded by k141_17_62 or k141_55_15 or (k141_17_62 and k141_55_15).
- Adenine [periplasm] + H+ [periplasm] -> Adenine [cytosol] + H+ [cytosol]. Adenine transport via proton symport (reversible) (periplasm), encoded by k141_23_7 or k141_8_51.
- 2-Aminoethylphosphonate [periplasm] + ATP [cytosol] + H2O [cytosol] -> 2-Aminoethylphosphonate [cytosol] + ADP [cytosol] + H+ [cytosol] + Phosphate [cytosol]. AEP transport via ABC system periplasm, encoded by k141_17_13 or k141_8_75.
- 2-Oxoglutarate [periplasm] + H+ [periplasm] -> 2-Oxoglutarate [cytosol] + H+ [cytosol]. 2-oxoglutarate reversible transport via symport (periplasm), encoded by k141_57_117.
- D-Alanyl-D-alanine [periplasm] + ATP [cytosol] + H2O [cytosol] -> ADP [cytosol] + D-Alanyl-D-alanine [cytosol] + H+ [cytosol] + Phosphate [cytosol]. D-alanyl-D-alanine (DalaDala) transport via ABC system (periplasm), encoded by (k141_58_12 and k141_58_13) or (k141_32_49 and k141_32_90 and k141_58_14) or (k141_32_49 and k141_58_12 and k141_58_13) or (k141_32_49 and k141_32_51 and k141_32_90 and k141_32_91) or (k141_32_49 and k141_32_90 and k141_32_91 and k141_58_13) or (k141_32_49 and k141_32_90 and k141_58_10 and k141_58_14).
- L-Alanine [periplasm] + ATP [cytosol] + H2O [cytosol] -> ADP [cytosol] + L-Alanine [cytosol] + H+ [cytosol] + Phosphate [cytosol]. L-alanine transport via ABC system (periplasm), encoded by k141_57_231 and k141_57_232 and k141_57_233 and k141_57_234.
- L-Alanine [periplasm] + H+ [periplasm] -> L-Alanine [cytosol] + H+ [cytosol]. L-alanine transport in via proton symport (periplasm), encoded by k141_52_39.
- Arbutin [periplasm] + Phosphoenolpyruvate [cytosol] -> Arbutin 6-phosphate [cytosol] + Pyruvate [cytosol]. Arbutin transport via PEP:Pyr PTS (periplasm), encoded by k141_17_62 or (k141_17_62 and k141_55_15).
- L-Arginine [periplasm] + ATP [cytosol] + H2O [cytosol] -> ADP [cytosol] + L-Arginine [cytosol] + H+ [cytosol] + Phosphate [cytosol]. L-arginine transport via ABC system (periplasm) (EC 3.6.3.21), encoded by k141_58_53 or (k141_36_8 and k141_57_56) or (k141_36_8 and k141_58_53) or (k141_36_8 and k141_36_9 and k141_58_53) or (k141_36_9 and k141_56_11 and k141_57_56) or (k141_56_11 and k141_57_107 and k141_57_56) or (k141_57_108 and k141_57_110 and k141_57_55).
- L-Arginine [periplasm] + H+ [periplasm] -> L-Arginine [cytosol] + H+ [cytosol]. L lysine transport in via proton symport  periplasm, encoded by k141_50_23.
- L-Asparagine [periplasm] + H+ [periplasm] -> L-Asparagine [cytosol] + H+ [cytosol]. L-asparagine reversible transport via proton symport (periplasm), encoded by k141_50_23.
- Arsenite [cytosol] + Sodium [periplasm] -> Arsenite [periplasm] + Sodium [cytosol]. Arsenite transporter via sodium antiport (periplasm), encoded by k141_28_3.
- L-Aspartate [periplasm] + ATP [cytosol] + H2O [cytosol] -> ADP [cytosol] + L-Aspartate [cytosol] + H+ [cytosol] + Phosphate [cytosol]. L-aspartate transport via ABC system (periplasm) (EC 3.6.3.21), encoded by (k141_57_108 and k141_57_110) or (k141_57_110 and k141_58_53) or (k141_57_108 and k141_57_110 and k141_57_55) or (k141_57_108 and k141_57_110 and k141_58_53).
- Beta-Alanine [periplasm] + H+ [periplasm] -> Beta-Alanine [cytosol] + H+ [cytosol]. Beta-alanine transport in via proton symport (periplasm), encoded by k141_31_94 or k141_52_39.
- ATP [cytosol] + H2O [cytosol] + Bicarbonate [periplasm] -> ADP [cytosol] + H+ [cytosol] + Bicarbonate [cytosol] + Phosphate [cytosol]. Bicarbonate transport via ABC system (periplasm), encoded by k141_8_56.
- Benzyl alcohol [periplasm] + H+ [periplasm] -> Benzyl alcohol [cytosol] + H+ [cytosol]. Benzyl alcohol transport in via proton symport (periplasm), no gene assigned.
- ATP [cytosol] + Calcium [periplasm] + H2O [cytosol] -> ADP [cytosol] + Calcium [cytosol] + H+ [cytosol] + Phosphate [cytosol]. Calcium transport via ABC system (periplasm) (EC 3.6.3.8), encoded by k141_32_97 or k141_43_12.
- 1,5-Diaminopentane [cytosol] + H+ [periplasm] + L-Lysine [periplasm] -> 1,5-Diaminopentane [periplasm] + H+ [cytosol] + L-Lysine [cytosol]. Lysine/Cadaverine antiporter (periplasm), no gene assigned.
- Cellobiose [extracellular space] + Phosphoenolpyruvate [cytosol] -> 6-Phospho-beta-D-glucosyl-(1,4)-D-glucose [cytosol] + Pyruvate [cytosol]. Cellobiose transport via PEPPyr PTS, encoded by k141_17_62 or (k141_17_62 and k141_55_15).
- ATP [cytosol] + Cys Gly [periplasm] + H2O [cytosol] -> ADP [cytosol] + Cys Gly [cytosol] + H+ [cytosol] + Phosphate [cytosol]. L-Cysteinylglycine (Cys-Gly) transport via ABC system (periplasm), encoded by (k141_32_49 and k141_32_90 and k141_58_14) or (k141_32_49 and k141_32_51 and k141_32_90 and k141_32_91) or (k141_32_49 and k141_32_90 and k141_32_91 and k141_58_13) or (k141_32_49 and k141_32_90 and k141_58_10 and k141_58_14).
- N,N'-diacetylchitobiose [periplasm] + Phosphoenolpyruvate [cytosol] -> Diacetylchitobiose-6-phosphate [cytosol] + Pyruvate [cytosol]. Chitobiose transport via PEP:Pyr PTS (periplasm), encoded by k141_17_62.
- Chloramphenicol [periplasm] -> Chloramphenicol [cytosol]. Chloramphenicol transport via diffusion  periplasm to cytosol, no gene assigned.
- CO2 [periplasm] <-> CO2 [cytosol]. CO2 transporter via diffusion (periplasm), spontaneous (no gene).
- Creatine cytosol [periplasm] + H+ [periplasm] -> Creatine cytosol [cytosol] + H+ [cytosol]. Creatine transport via proton symport  reversible  periplasm, encoded by k141_57_117.
- ATP [cytosol] + L-Carnitine [periplasm] + H2O [cytosol] -> ADP [cytosol] + L-Carnitine [cytosol] + H+ [cytosol] + Phosphate [cytosol]. L-carnitine transport via ABC system (periplasm), encoded by k141_0_8.
- L-Carnitine [periplasm] + H+ [periplasm] -> L-Carnitine [cytosol] + H+ [cytosol]. L-carnitine outward transport (H+ antiport), encoded by k141_57_117.
- Creatinine [periplasm] + H+ [periplasm] -> Creatinine [cytosol] + H+ [cytosol]. Cretinine transport via proton symport  reversible  periplasm, no gene assigned.
- ATP [cytosol] + Crotonobetaine [periplasm] + H2O [cytosol] -> ADP [cytosol] + Crotonobetaine [cytosol] + H+ [cytosol] + Phosphate [cytosol]. Crotonobetaine transport via ABC system (periplasm), encoded by k141_0_8.
- Crotonobetaine [periplasm] + H+ [periplasm] <-> Crotonobetaine [cytosol] + H+ [cytosol]. Cronobetaine outward transport (H+ antiport), encoded by k141_57_117.
- ATP [cytosol] + Copper [periplasm] + H2O [cytosol] -> ADP [cytosol] + Copper [cytosol] + H+ [cytosol] + Phosphate [cytosol]. Copper transport via ABC system (periplasm) (EC 3.6.3.4), encoded by k141_17_60 or (k141_25_79 and k141_25_80).
- Carbon monoxide [periplasm] <-> Carbon monoxide [cytosol]. Co transport via diffusion (periplasm to cytosol), spontaneous (no gene).
- D-Alanine [periplasm] + ATP [cytosol] + H2O [cytosol] -> ADP [cytosol] + D-Alanine [cytosol] + H+ [cytosol] + Phosphate [cytosol]. D-alanine transport via ABC peptide transporter, encoded by k141_57_231 and k141_57_232 and k141_57_233 and k141_57_234.
- D-Alanine [periplasm] + H+ [periplasm] -> D-Alanine [cytosol] + H+ [cytosol]. D-alanine transport in via proton symport (periplasm), encoded by k141_52_39.
- H+ [periplasm] + D-Serine [periplasm] -> H+ [cytosol] + D-Serine [cytosol]. D-serine transport in via proton symport (periplasm), encoded by k141_52_39.
- 1-deoxy-D-xylulose [periplasm] + H+ [periplasm] -> 1-deoxy-D-xylulose [cytosol] + H+ [cytosol]. 1-deoxy-d-xyluose transport, no gene assigned.
- Ethanolamine [periplasm] + H+ [periplasm] -> Ethanolamine [cytosol] + H+ [cytosol]. Ethanolamine transport in via proton symport, encoded by k141_58_21.
- Formaldehyde [periplasm] <-> Formaldehyde [cytosol]. Formaldehyde transport via diffusion (periplasm), spontaneous (no gene).
- ATP [cytosol] + Enterochelin [cytosol] + H2O [cytosol] -> ADP [cytosol] + Enterochelin [periplasm] + H+ [cytosol] + Phosphate [cytosol]. Enterochelin transport2 via ABC system periplasm, encoded by k141_52_19.
- D-Fructose [periplasm] + Phosphoenolpyruvate [cytosol] -> D-Fructose 6-phosphate [cytosol] + Pyruvate [cytosol]. Fructose transport via PEP:Pyr PTS (f6p generating) (periplasm), encoded by k141_17_62.
- D-Fructose [periplasm] + Phosphoenolpyruvate [cytosol] -> D-Fructose 1-phosphate [cytosol] + Pyruvate [cytosol]. D-fructose transport via PEP:Pyr PTS (periplasm), encoded by k141_17_62.
- ATP [cytosol] + Sn-Glycero-3-phosphocholine [periplasm] + H2O [cytosol] -> ADP [cytosol] + Sn-Glycero-3-phosphocholine [cytosol] + H+ [cytosol] + Phosphate [cytosol]. Sn-glycerol-3-phosphocholine transport via ABC system (periplasm), encoded by (k141_38_29 and k141_43_2 and k141_55_9) or (k141_43_2 and k141_43_22 and k141_58_1).
- ATP [cytosol] + Sn-Glycero-3-phosphoethanolamine [periplasm] + H2O [cytosol] -> ADP [cytosol] + Sn-Glycero-3-phosphoethanolamine [cytosol] + H+ [cytosol] + Phosphate [cytosol]. Sn-glycerol-3-phosphoethanolamine transport via ABC system (periplasm), encoded by (k141_38_29 and k141_43_2 and k141_55_9) or (k141_43_2 and k141_43_22 and k141_58_1).
- ATP [cytosol] + Glycerophosphoglycerol [periplasm] + H2O [cytosol] -> ADP [cytosol] + Glycerophosphoglycerol [cytosol] + H+ [cytosol] + Phosphate [cytosol]. Sn-glycerol-3-phosphoglycerol transport via ABC system (periplasm), encoded by (k141_38_29 and k141_43_2 and k141_55_9) or (k141_43_2 and k141_43_22 and k141_58_1).
- ATP [cytosol] + Sn-Glycero-3-phospho-1-inositol [periplasm] + H2O [cytosol] -> ADP [cytosol] + Sn-Glycero-3-phospho-1-inositol [cytosol] + H+ [cytosol] + Phosphate [cytosol]. Sn-glycerol-3-phosphoethanolamine transport via ABC system (periplasm), encoded by (k141_38_29 and k141_43_2 and k141_55_9) or (k141_43_2 and k141_43_22 and k141_58_1).
- ATP [cytosol] + Glycerophosphoserine [periplasm] + H2O [cytosol] -> ADP [cytosol] + Glycerophosphoserine [cytosol] + H+ [cytosol] + Phosphate [cytosol]. Sn-glycerol-3-phosphoserine transport via ABC system (periplasm), encoded by (k141_38_29 and k141_43_2 and k141_55_9) or (k141_43_2 and k141_43_22 and k141_58_1).
- ATP [cytosol] + D-Galactose [periplasm] + H2O [cytosol] -> ADP [cytosol] + D-Galactose [cytosol] + H+ [cytosol] + Phosphate [cytosol]. D-galactose transport via ABC system (periplasm) (EC 3.6.3.17), encoded by k141_57_95 or (k141_20_47 and k141_20_48) or (k141_20_47 and k141_57_95) or (k141_57_94 and k141_57_95 and k141_57_97) or (k141_57_94 and k141_57_95 and k141_57_96 and k141_57_97).
- D-Galactose [periplasm] + H+ [periplasm] -> D-Galactose [cytosol] + H+ [cytosol]. D-galactose transport in via proton symport (periplasm), encoded by k141_55_16.
- ATP [cytosol] + D-Glucose [periplasm] + H2O [cytosol] -> ADP [cytosol] + D-Glucose [cytosol] + H+ [cytosol] + Phosphate [cytosol]. D-glucose transport via ABC system (periplasm) (EC 3.6.3.17), encoded by k141_57_95 or (k141_20_47 and k141_20_48) or (k141_20_47 and k141_57_95) or (k141_43_2 and k141_51_3).
- D-Glucose [periplasm] + Phosphoenolpyruvate [cytosol] -> D-Glucose 6-phosphate [cytosol] + Pyruvate [cytosol]. D-glucose transport via PEP:Pyr PTS (periplasm), encoded by k141_17_62.
- D-Glucose [periplasm] + H+ [periplasm] -> D-Glucose [cytosol] + H+ [cytosol]. D-glucose transport in via proton symport (periplasm), encoded by k141_55_16.
- ATP [cytosol] + L-Glutamine [periplasm] + H2O [cytosol] -> ADP [cytosol] + L-Glutamine [cytosol] + H+ [cytosol] + Phosphate [cytosol]. L-glutamine transport via ABC system (periplasm) (EC 3.6.3.21), encoded by (k141_36_8 and k141_57_56) or (k141_57_110 and k141_58_54) or (k141_57_110 and k141_57_55 and k141_58_54).
- Glutarate [periplasm] + H+ [periplasm] -> Glutarate [cytosol] + H+ [cytosol]. Glutarate reversible transport via symport  periplasm, encoded by k141_57_117.
- ATP [cytosol] + L-Glutamate [periplasm] + H2O [cytosol] -> ADP [cytosol] + L-Glutamate [cytosol] + H+ [cytosol] + Phosphate [cytosol]. L-glutamate transport via ABC system (periplasm) (EC 3.6.3.21), encoded by (k141_57_108 and k141_57_110) or (k141_57_110 and k141_58_53) or (k141_57_108 and k141_57_110 and k141_57_55) or (k141_57_108 and k141_57_110 and k141_58_53).
- D-Glyceraldehyde [periplasm] <-> D-Glyceraldehyde [cytosol]. Glyceraldehyde facilitated diffusion (periplasm), encoded by k141_17_61.
- ATP [cytosol] + Glycerol 3-phosphate [periplasm] + H2O [cytosol] -> ADP [cytosol] + Glycerol 3-phosphate [cytosol] + H+ [cytosol] + Phosphate [cytosol]. Sn-Glycerol 3-phosphate transport via ABC system (periplasm) (EC 3.6.3.20), encoded by (k141_38_29 and k141_43_2 and k141_55_9) or (k141_43_2 and k141_43_22 and k141_58_1).
- Glycerol [cytosol] <-> Glycerol [periplasm]. Glycerol transport via channel (periplasm), encoded by k141_17_61 (can also be spontaneous).
- Guanine [periplasm] + H+ [periplasm] -> Guanine [cytosol] + H+ [cytosol]. Guanine transport in via proton symport (periplasm), encoded by k141_23_7 or k141_8_51.
- Guanine [periplasm] <-> Guanine [cytosol]. Guanine transport via diffusion (periplasm), encoded by k141_23_7 or k141_51_81.
- H2O [periplasm] <-> H2O [cytosol]. H2O transport via diffusion (periplasm), encoded by k141_17_61 or k141_31_70 (can also be spontaneous).
- Mercury charged 2 [periplasm] -> Mercury charged 2 [cytosol]. Mercury  Hg2  transport via diffusion  periplasm to cytoplasm, no gene assigned.
- ATP [cytosol] + H2O [cytosol] + L-Histidine [periplasm] -> ADP [cytosol] + H+ [cytosol] + L-Histidine [cytosol] + Phosphate [cytosol]. L-histidine transport via ABC system (periplasm) (EC 3.6.3.21), encoded by k141_58_53 or (k141_36_8 and k141_58_53) or (k141_36_8 and k141_57_109 and k141_58_53) or (k141_57_108 and k141_57_110 and k141_57_55) or (k141_57_231 and k141_57_232 and k141_57_233 and k141_57_234).
- H+ [periplasm] + L-Histidine [periplasm] -> H+ [cytosol] + L-Histidine [cytosol]. L-histidine reversible transport via proton symport (periplasm), encoded by k141_52_43.
- H+ [periplasm] + L-Homoserine [cytosol] -> H+ [cytosol] + L-Homoserine [periplasm]. L-homoserineserine efflux via proton symport, encoded by k141_23_27.
- H+ [periplasm] + Hypoxanthine [periplasm] -> H+ [cytosol] + Hypoxanthine [cytosol]. Hypoxanthine transport in via proton symport (periplasm), encoded by k141_23_7.
- Hypoxanthine [periplasm] <-> Hypoxanthine [cytosol]. Hypoxanthine transport (periplasm), encoded by k141_23_7.
- H+ [periplasm] + Isocitrate [periplasm] -> H+ [cytosol] + Isocitrate [cytosol]. Isocitrate transport in via proton symport, encoded by k141_51_98.
- ATP [cytosol] + H2O [cytosol] + L-Lysine [periplasm] -> ADP [cytosol] + H+ [cytosol] + L-Lysine [cytosol] + Phosphate [cytosol]. L-lysine transport via ABC system (periplasm) (EC 3.6.3.21), encoded by k141_58_53 or (k141_36_8 and k141_57_56) or (k141_36_8 and k141_58_53) or (k141_57_110 and k141_57_56) or (k141_36_8 and k141_36_9 and k141_58_53) or (k141_36_8 and k141_57_107 and k141_57_53 and k141_57_56).
- H+ [periplasm] + L-Lysine [periplasm] -> H+ [cytosol] + L-Lysine [cytosol]. L-lysine transport in via proton symport (periplasm), encoded by k141_50_23.
- ATP [cytosol] + H2O [cytosol] + Maltohexaose [periplasm] -> ADP [cytosol] + H+ [cytosol] + Maltohexaose [cytosol] + Phosphate [cytosol]. Maltohexaose transport via ABC system (periplasm), encoded by k141_0_8 and k141_43_2.
- ATP [cytosol] + H2O [cytosol] + Maltose [periplasm] -> ADP [cytosol] + H+ [cytosol] + Maltose [cytosol] + Phosphate [cytosol]. Maltose transport via ABC system (periplasm) (EC 3.6.3.19), encoded by k141_0_8 and k141_43_2.
- Maltose [periplasm] + Phosphoenolpyruvate [cytosol] -> Maltose 6'-phosphate [cytosol] + Pyruvate [cytosol]. Maltose transport via PEP:Pyr PTS (periplasm), encoded by k141_17_62.
- D-Mannose [periplasm] + Phosphoenolpyruvate [cytosol] -> D-Mannose 6-phosphate [cytosol] + Pyruvate [cytosol]. D-mannose transport via PEP:Pyr PTS (periplasm), encoded by k141_17_62.
- H+ [periplasm] + Melibiose [periplasm] -> H+ [cytosol] + Melibiose [cytosol]. Melibiose transport in via symport (periplasm), encoded by k141_26_1 or k141_57_26.
- Methanol [periplasm] <-> Methanol [cytosol]. Methanol reversible transport via diffusion (periplasm), spontaneous (no gene).
- ATP [cytosol] + H2O [cytosol] + D-Methionine [periplasm] -> ADP [cytosol] + H+ [cytosol] + D-Methionine [cytosol] + Phosphate [cytosol]. D-methionine transport via ABC system (periplasm), encoded by (k141_28_10 and k141_28_9) or (k141_28_8 and k141_28_9).
- H+ [periplasm] + S-Methyl-L-methionine [periplasm] -> H+ [cytosol] + S-Methyl-L-methionine [cytosol]. S-methylmethionine permease (periplasm), encoded by k141_50_23.
- Potassium [cytosol] + Ammonium [periplasm] -> Potassium [periplasm] + Ammonium [cytosol]. Ammonium transport out via K+ antiport (periplasm), encoded by k141_51_15.
- ATP [cytosol] + H2O [cytosol] + Nitrate [periplasm] -> ADP [cytosol] + H+ [cytosol] + Nitrate [cytosol] + Phosphate [cytosol]. Nitrate transport via ABC system (periplasm) (EC 3.6.3.26), encoded by k141_47_44.
- ATP [cytosol] + H2O [cytosol] + Ornithine [periplasm] -> ADP [cytosol] + H+ [cytosol] + Ornithine [cytosol] + Phosphate [cytosol]. Ornithine transport via ABC system (periplasm) (EC 3.6.3.21), encoded by k141_58_53 or (k141_36_8 and k141_58_53) or (k141_36_8 and k141_36_9 and k141_58_53) or (k141_36_8 and k141_57_107 and k141_57_53 and k141_57_56).
- ATP [cytosol] + H2O [cytosol] + 1,2-didodecanoyl-sn-glycerol 3-phosphate [cytosol] -> ADP [cytosol] + H+ [cytosol] + 1,2-didodecanoyl-sn-glycerol 3-phosphate [periplasm] + Phosphate [cytosol]. Phosphatidate transport via ABC system (n-C12:0, periplasm), encoded by k141_52_18.